KBase model GCF_000973105.1: Histidine metabolism
Organism: Zobellia galactanivorans
12 reactions and 12 genes.
The model file names no subsystems; reactions are grouped by the subsystem or pathway that their identifiers have in BiGG, VMH, KEGG or MetaCyc, so a group may be only a fragment of its pathway.

1. 5-Amino-2-oxopentanoate:2-oxoglutarate aminotransferase, EC 2.6.1.9
   2-Oxoglutarate + L-histidinol-phosphate <=> L-Glutamate + imidazole acetol-phosphate  (cytosol)
   Genes: ZOBGAL_RS21245

2. 1-(5-phospho-D-ribosyl)-ATP:diphosphate phospho-alpha-D-ribosyl-transferase, EC 2.4.2.17
   ATP + PRPP => PPi + H+ + Phosphoribosyl-ATP  (cytosol)
   Genes: ZOBGAL_RS21260

3. Phosphoribosyl-ATP pyrophosphohydrolase, EC 3.6.1.31
   H2O + Phosphoribosyl-ATP => PPi + 2 H+ + Phosphoribosyl-AMP  (cytosol)
   Genes: ZOBGAL_RS21215

4. 1-(5-phospho-D-ribosyl)-AMP 1,6-hydrolase, EC 3.5.4.19
   H2O + Phosphoribosyl-AMP <=> phosphoribosylformiminoaicar-phosphate  (cytosol)
   Genes: ZOBGAL_RS21215

5. N-(5'-Phospho-D-ribosylformimino)-5-amino-1- (5''-phospho-D-ribosyl)-4-imidazolecarboxamide ketol-isomerase, EC 5.3.1.16
   H+ + phosphoribosylformiminoaicar-phosphate <=> phosphoribulosylformimino-AICAR-phosphate  (cytosol)
   Genes: ZOBGAL_RS21225

6. Imidazole-glycerol-3-phosphate synthase, EC 2.4.2.-, 4.1.3.-, 4.3.2.10
   L-Glutamine + phosphoribulosylformimino-AICAR-phosphate => L-Glutamate + 2 H+ + D-erythro-imidazol-glycerol-phosphate + AICAR  (cytosol)
   Genes: ZOBGAL_RS21235 and ZOBGAL_RS21220

7. D-erythro-1-(Imidazol-4-yl)glycerol 3-phosphate hydro-lyase, EC 4.2.1.19
   D-erythro-imidazol-glycerol-phosphate => H2O + imidazole acetol-phosphate  (cytosol)
   Genes: ZOBGAL_RS21240

8. L-Histidinol-phosphate phosphohydrolase, EC 3.1.3.15
   H2O + L-histidinol-phosphate => Phosphate + L-Histidinol  (cytosol)
   Genes: ZOBGAL_RS21240

9. L-Histidinol:NAD+ oxidoreductase, EC 1.1.1.23
   NAD + L-Histidinol <=> NADH + H+ + L-Histidinal  (cytosol)
   Genes: ZOBGAL_RS21250

10. L-Histidinal:NAD+ oxidoreductase, EC 1.1.1.23
   H2O + NAD + L-Histidinal => NADH + 2 H+ + L-Histidine  (cytosol)
   Genes: ZOBGAL_RS21250

11. L-histidine ammonia-lyase (urocanate-forming), EC 4.3.1.3
   L-Histidine => NH3 + Urocanate  (cytosol)
   Genes: ZOBGAL_RS09830

12. Imidazole acetaldehyde:NAD+ oxidoreductase, EC 1.2.1.3
   H2O + NAD + Imidazole acetaldehyde => NADH + 2 H+ + 4-Imidazoleacetate  (cytosol)
   Genes: ZOBGAL_RS13055 and ZOBGAL_RS14900 and ZOBGAL_RS21095